A KEGG organism pathway
Organism: Helicobacter pylori UM299 (Prokaryotes > Bacteria > Campylobacterota > Helicobacter)
Derived from the reference map by orthology, which does not show that the pathway is active here.

[Reactions]
* Pyruvate <=> Acetyl-CoA. 2 Reduced ferredoxin + Acetyl-CoA + CO2 + 2 H+ <=> 2 Oxidized ferredoxin + Pyruvate + CoA (R01196, EC 1.2.7.1, 1.2.7.11). Catalysed by pyruvate ferredoxin oxidoreductase alpha subunit: K749_00175; pyruvate ferredoxin oxidoreductase beta subunit: K749_00170; pyruvate ferredoxin oxidoreductase delta subunit: porD (K749_00180); pyruvate ferredoxin oxidoreductase gamma subunit: porC (K749_00185); 2-oxoglutarate/2-oxoacid ferredoxin oxidoreductase subunit alpha: K749_01660; 2-oxoglutarate/2-oxoacid ferredoxin oxidoreductase subunit beta: K749_01665.
* Pyruvate <=> Acetyl-CoA. Pyruvate + CoA + Oxidized flavodoxin <=> Acetyl-CoA + CO2 + Reduced flavodoxin (R10866, EC 1.2.8.1). Catalysed by pyruvate synthase (flavodoxin) subunit A: K749_00175; pyruvate synthase (flavodoxin) subunit B: K749_00170; pyruvate synthase (flavodoxin) subunit C: porC; pyruvate synthase (flavodoxin) subunit D: porD.
* Acetyl-CoA <=> Acetyl phosphate. Acetyl-CoA + Orthophosphate <=> CoA + Acetyl phosphate (R00230, EC 2.3.1.8). Catalysed by phosphate acetyltransferase: K749_01050.
* Pyruvate <=> Phosphoenolpyruvate. ATP + Pyruvate + H2O <=> AMP + Phosphoenolpyruvate + Orthophosphate (R00199, EC 2.7.9.2). Catalysed by pyruvate, water dikinase: K749_08855.
* Acetate <=> Acetyl adenylate. ATP + Acetate <=> Diphosphate + Acetyl adenylate (R00316, EC 6.2.1.1). Catalysed by acetyl-CoA synthetase: K749_03620.
* Acetyl adenylate <=> Acetyl-CoA. Acetyl adenylate + CoA <=> AMP + Acetyl-CoA (R00236, EC 6.2.1.1). Catalysed by acetyl-CoA synthetase: K749_03620.
* Acetyl-CoA => Acetoacetyl-CoA. 2 Acetyl-CoA <=> CoA + Acetoacetyl-CoA (R00238, EC 2.3.1.9). Catalysed by acetyl-CoA C-acetyltransferase: K749_02165.
* Acetyl-CoA => Malonyl-CoA. ATP + Acetyl-CoA + HCO3- <=> ADP + Orthophosphate + Malonyl-CoA (R00742, EC 6.4.1.2). Catalysed by acetyl-CoA carboxylase, biotin carboxylase subunit: K749_00315; acetyl-CoA carboxylase carboxyl transferase subunit alpha: K749_01490; acetyl-CoA carboxylase carboxyl transferase subunit beta: K749_08520; acetyl-CoA carboxylase biotin carboxyl carrier protein: K749_00320.
* (R)-Lactate => Pyruvate. (R)-Lactate + Acceptor <=> Pyruvate + Reduced acceptor (R00297, EC 1.1.99.6). Catalysed by D-lactate dehydrogenase: K749_07675.
* (S)-Malate <=> Fumarate. (S)-Malate <=> Fumarate + H2O (R01082, EC 4.2.1.2). Catalysed by fumarate hydratase, class II: fumC (K749_07160).
* Fumarate => Succinate. Quinone + Succinate <=> Hydroquinone + Fumarate (R02164, EC 1.3.5.1). Catalysed by succinate dehydrogenase flavoprotein subunit: K749_04725; succinate dehydrogenase iron-sulfur subunit: frdB (K749_04730); succinate dehydrogenase subunit C: K749_04720.
* (S)-Malate <=> Oxaloacetate. (S)-Malate + FAD <=> Oxaloacetate + FADH2 (R01257, EC 1.1.5.4). Catalysed by malate dehydrogenase (quinone): K749_05330.
* Ethanol <=> Acetaldehyde. Ethanol + NADP+ <=> Acetaldehyde + NADPH + H+ (R00746, EC 1.1.1.2). Catalysed by alcohol dehydrogenase (NADP+): K749_00210.
* (R)-S-Lactoylglutathione => (R)-Lactate. (R)-S-Lactoylglutathione + H2O <=> Glutathione + (R)-Lactate (R01736, EC 3.1.2.6). Catalysed by hydroxyacylglutathione hydrolase: K749_02930.

[Compounds on the reference map, across all species]
Pyruvate; Acetyl-CoA; Acetate; Oxaloacetate; Succinate; Formate; Thiamin diphosphate; Phosphoenolpyruvate; Malonyl-CoA; Acetaldehyde; Fumarate; (S)-Malate; (S)-Lactate; Acetyl phosphate; (R)-Lactate; Acetoacetyl-CoA; (S)-Lactaldehyde; Ethanol; Methylglyoxal; (R)-Lactaldehyde; (R)-2-Hydroxybutane-1,2,4-tricarboxylate; (R)-2-Ethylmalate; alpha-Isopropylmalate; Acetylenedicarboxylate; (R)-S-Lactoylglutathione; 2-Hydroxyethylenedicarboxylate; 2-(alpha-Hydroxyethyl)thiamine diphosphate; Acetyl adenylate; 2-Propylmalate; Enzyme N6-(lipoyl)lysine; Enzyme N6-(dihydrolipoyl)lysine; [Dihydrolipoyllysine-residue acetyltransferase] S-acetyldihydrolipoyllysine

This pathway is Pyruvate metabolism - Helicobacter pylori UM299.
KEGG pathway hpym00620
Class: Metabolism > Carbohydrate metabolism

[Modules complete in this genome]
* Pyruvate oxidation, pyruvate => acetyl-CoA (M00307)

[Related pathways]
* Glycolysis / Gluconeogenesis; Citrate cycle (TCA cycle); Fatty acid biosynthesis; Alanine, aspartate and glutamate metabolism; Glycine, serine and threonine metabolism; Valine, leucine and isoleucine biosynthesis; Lysine biosynthesis; Glyoxylate and dicarboxylate metabolism; Propanoate metabolism; Butanoate metabolism; Nicotinate and nicotinamide metabolism
